Glycolysis / Gluconeogenesis in an organism or community that the file does not name
Subsystem of bin25.fa_assembly.RAST.mdl (vicru93/Community-scale-metabolic-modelling-in-AD), a genome-scale metabolic model of an organism or community that the file does not name. It holds 14 reactions and 49 genes.
The model file names no subsystems; reactions are grouped by the subsystem or pathway that their identifiers have in BiGG, VMH, KEGG or MetaCyc, so a group may be only a fragment of its pathway.

1. D-Glyceraldehyde-3-phosphate:NAD+ oxidoreductase(phosphorylating) (rxn00781_c0), EC 1.2.1.12, 1.2.1.59
   NAD + Phosphate + Glyceraldehyde3-phosphate ⇌ NADH + H+ + 1,3-Bisphospho-D-glycerate  (cytosol)
   Genes: bin25.fa_assembly.RAST.CDS.1512 and bin25.fa_assembly.RAST.CDS.1512_mRNA

2. ATP:3-phospho-D-glycerate 1-phosphotransferase (rxn01100_c0), EC 2.7.2.3
   ATP + 3-Phosphoglycerate ⇌ ADP + 1,3-Bisphospho-D-glycerate  (cytosol)
   Genes: bin25.fa_assembly.RAST.CDS.1513 and bin25.fa_assembly.RAST.CDS.1513_mRNA

3. 3-Phospho-D-glyceroyl phosphate phosphohydrolase (rxn01103_c0), EC 3.6.1.7
   H2O + 1,3-Bisphospho-D-glycerate → Phosphate + H+ + 3-Phosphoglycerate  (cytosol)
   Genes: bin25.fa_assembly.RAST.CDS.1003 and bin25.fa_assembly.RAST.CDS.658

4. 2-Phospho-D-glycerate 2,3-phosphomutase (rxn01106_c0), EC 5.4.2.11, 5.4.2.12, 5.4.2.1
   2-Phospho-D-glycerate ⇌ 3-Phosphoglycerate  (cytosol)
   Genes: bin25.fa_assembly.RAST.CDS.1515 and bin25.fa_assembly.RAST.CDS.1515_mRNA

5. D-glyceraldehyde-3-phosphate aldose-ketose-isomerase (rxn00747_c0), EC 5.3.1.1
   Glyceraldehyde3-phosphate ⇌ Glycerone-phosphate  (cytosol)
   Genes: bin25.fa_assembly.RAST.CDS.1514_mRNA and bin25.fa_assembly.RAST.CDS.1514

6. Ethanol:NAD+ oxidoreductase (rxn00543_c0), EC 1.1.1.71, 1.1.1.1
   NAD + Ethanol ⇌ NADH + H+ + Acetaldehyde  (cytosol)
   Genes: bin25.fa_assembly.RAST.CDS.484_mRNA and bin25.fa_assembly.RAST.CDS.484 and bin25.fa_assembly.RAST.CDS.290 and bin25.fa_assembly.RAST.CDS.290_mRNA

7. Acetaldehyde:NAD+ oxidoreductase (rxn00506_c0), EC 1.2.1.3, 1.2.1.5
   H2O + NAD + Acetaldehyde → NADH + Acetate + 2 H+  (cytosol)
   Genes: bin25.fa_assembly.RAST.CDS.485 and bin25.fa_assembly.RAST.CDS.485_mRNA

8. Acetaldehyde:NADP+ oxidoreductase (rxn00507_c0), EC 1.2.1.3, 1.2.1.5, 1.2.1.4
   H2O + NADP + Acetaldehyde → NADPH + Acetate + 2 H+  (cytosol)
   Genes: bin25.fa_assembly.RAST.CDS.849 and bin25.fa_assembly.RAST.CDS.849_mRNA

9. 2-phospho-D-glycerate hydro-lyase (phosphoenolpyruvate-forming) (rxn00459_c0), EC 4.2.1.11
   2-Phospho-D-glycerate ⇌ H2O + Phosphoenolpyruvate  (cytosol)
   Genes: bin25.fa_assembly.RAST.CDS.1516 and bin25.fa_assembly.RAST.CDS.1516_mRNA

10. ATP:pyruvate 2-O-phosphotransferase (rxn00148_c0), EC 2.7.1.40
   ADP + Phosphoenolpyruvate + H+ → ATP + Pyruvate  (cytosol)
   Genes: bin25.fa_assembly.RAST.CDS.2024 and bin25.fa_assembly.RAST.CDS.73_mRNA and bin25.fa_assembly.RAST.CDS.73

11. pyruvate:thiamin diphosphate acetaldehydetransferase (decarboxylating) (rxn00011_c0), EC 1.2.4.1, 4.1.1.1, 2.2.1.6
   Pyruvate + TPP + H+ → CO2 + 2-Hydroxyethyl-ThPP  (cytosol)
   Genes: (bin25.fa_assembly.RAST.CDS.2623 and bin25.fa_assembly.RAST.CDS.2623_mRNA) or (bin25.fa_assembly.RAST.CDS.1752_mRNA and bin25.fa_assembly.RAST.CDS.1752 and bin25.fa_assembly.RAST.CDS.2624_mRNA and bin25.fa_assembly.RAST.CDS.2624)

12. pyruvate:ferredoxin 2-oxidoreductase (CoA-acetylating) (rxn13974_c0), EC 1.2.7.-, 1.2.7.1
   CoA + Pyruvate + 2 Oxidizedferredoxin → CO2 + Acetyl-CoA + H+ + 2 Reducedferredoxin  (cytosol)
   Genes: (bin25.fa_assembly.RAST.CDS.159_mRNA and bin25.fa_assembly.RAST.CDS.2022 and bin25.fa_assembly.RAST.CDS.2023_mRNA and bin25.fa_assembly.RAST.CDS.160_mRNA and bin25.fa_assembly.RAST.CDS.159 and bin25.fa_assembly.RAST.CDS.1316_mRNA and bin25.fa_assembly.RAST.CDS.2023 and bin25.fa_assembly.RAST.CDS.162_mRNA and bin25.fa_assembly.RAST.CDS.162 and bin25.fa_assembly.RAST.CDS.1316 and bin25.fa_assembly.RAST.CDS.2022_mRNA and bin25.fa_assembly.RAST.CDS.161_mRNA and bin25.fa_assembly.RAST.CDS.160 and bin25.fa_assembly.RAST.CDS.161) or bin25.fa_assembly.RAST.CDS.38 or bin25.fa_assembly.RAST.CDS.37 or bin25.fa_assembly.RAST.CDS.36

13. D-glucose-6-phosphate aldose-ketose-isomerase (rxn00558_c0), EC 5.3.1.9
   D-glucose-6-phosphate ⇌ D-fructose-6-phosphate  (cytosol)
   Genes: bin25.fa_assembly.RAST.CDS.1506

14. ATP:alpha-D-glucose 6-phosphotransferase (rxn15249_c0), EC 2.7.1.2, 2.7.1.1
   ATP + ALPHA-D-GLUCOSE ⇌ ADP + H+ + 6-O-phosphonato-alpha-D-glucopyranose  (cytosol)
   Genes: bin25.fa_assembly.RAST.CDS.1505_mRNA and bin25.fa_assembly.RAST.CDS.1505

Genes: bin25.fa_assembly.RAST.CDS.2024, bin25.fa_assembly.RAST.CDS.73_mRNA, bin25.fa_assembly.RAST.CDS.73, bin25.fa_assembly.RAST.CDS.1512, bin25.fa_assembly.RAST.CDS.1512_mRNA, bin25.fa_assembly.RAST.CDS.485, bin25.fa_assembly.RAST.CDS.485_mRNA, bin25.fa_assembly.RAST.CDS.1514_mRNA, bin25.fa_assembly.RAST.CDS.1514, bin25.fa_assembly.RAST.CDS.1513, bin25.fa_assembly.RAST.CDS.1513_mRNA, bin25.fa_assembly.RAST.CDS.1515, bin25.fa_assembly.RAST.CDS.1515_mRNA, bin25.fa_assembly.RAST.CDS.1003, bin25.fa_assembly.RAST.CDS.658, bin25.fa_assembly.RAST.CDS.484_mRNA, bin25.fa_assembly.RAST.CDS.484, bin25.fa_assembly.RAST.CDS.290, bin25.fa_assembly.RAST.CDS.290_mRNA, bin25.fa_assembly.RAST.CDS.2623, bin25.fa_assembly.RAST.CDS.2623_mRNA, bin25.fa_assembly.RAST.CDS.1752_mRNA, bin25.fa_assembly.RAST.CDS.1752, bin25.fa_assembly.RAST.CDS.2624_mRNA, bin25.fa_assembly.RAST.CDS.2624, bin25.fa_assembly.RAST.CDS.1516, bin25.fa_assembly.RAST.CDS.1516_mRNA, bin25.fa_assembly.RAST.CDS.1506, bin25.fa_assembly.RAST.CDS.849, bin25.fa_assembly.RAST.CDS.849_mRNA, bin25.fa_assembly.RAST.CDS.159_mRNA, bin25.fa_assembly.RAST.CDS.2022, bin25.fa_assembly.RAST.CDS.2023_mRNA, bin25.fa_assembly.RAST.CDS.160_mRNA, bin25.fa_assembly.RAST.CDS.159, bin25.fa_assembly.RAST.CDS.1316_mRNA, bin25.fa_assembly.RAST.CDS.2023, bin25.fa_assembly.RAST.CDS.162_mRNA, bin25.fa_assembly.RAST.CDS.162, bin25.fa_assembly.RAST.CDS.1316, bin25.fa_assembly.RAST.CDS.2022_mRNA, bin25.fa_assembly.RAST.CDS.161_mRNA, bin25.fa_assembly.RAST.CDS.160, bin25.fa_assembly.RAST.CDS.161, bin25.fa_assembly.RAST.CDS.38, bin25.fa_assembly.RAST.CDS.37, bin25.fa_assembly.RAST.CDS.36, bin25.fa_assembly.RAST.CDS.1505_mRNA, bin25.fa_assembly.RAST.CDS.1505